Lactobacillus ingluviei strain DSM 14792 (Tjmoutinho/Lactobacillus): Geraniol degradation
Organism: Limosilactobacillus ingluviei
4 reactions and 2 genes.
The model file names no subsystems; reactions are grouped by the subsystem or pathway that their identifiers have in BiGG, VMH, KEGG or MetaCyc, so a group may be only a fragment of its pathway.

- H2O + NAD + Geranial ⇌ NADH + 2 H+ + Geranic acid in the cytosol. rxn07875 (EC 1.2.1.-, 1.2.1.86), encoded by 148604_._4_._peg_._1457.
- H2O + NAD + (R)-(+)-Citronellal ⇌ NADH + 2 H+ + Citronellate in the cytosol. rxn07876 (EC 1.2.1.-), encoded by 148604_._4_._peg_._1457.
- H2O + NAD + (S)-(-)-Citronellal ⇌ NADH + 2 H+ + Citronellate in the cytosol. rxn07885 (EC 1.2.1.-), encoded by 148604_._4_._peg_._1457.
- NAD + 3-Hydroxy-5-methylhex-4-enoyl-CoA ⇌ NADH + H+ + 5-Methyl-3-oxo-4-hexenoyl-CoA in the cytosol. 3-hydroxy-5-methylhex-4-enoyl-CoA:NAD+ oxidoreductase (EC 1.1.1.35), encoded by 148604_._4_._peg_._165.

Genes: 148604_._4_._peg_._1457, 148604_._4_._peg_._165